Reactions with no subsystem in Saccharomyces cerevisiae S288C (part 24 of 128)
Subsystem of modelSCE_Inulinase (edkerk/pcSecYeastSpecies), a genome-scale metabolic model of Saccharomyces cerevisiae S288C. It holds 21267 reactions and 874 genes.

- 3 GDP-alpha-D-mannose + YAL023C_M8_GNG_G3 → 3 GDP + YAL023C_M8_GNG_G4 in the Golgi. YAL023C M8 GLNG Golgi N linked glycosylation II sec Mnn1p Mnn2p Mnn5p complex, no gene assigned.
- YAL023C_M8_GNG_G4 → YAL023C_M8_GNG_G4_mature in the Golgi. YAL023C_M8_GNG_G4 Mature, no gene assigned.
- 34 H2O + 34 ATP + YAL026C → 34 H+ + 34 phosphate + 34 ADP + YAL026C_misf in the endoplasmic reticulum. YAL026C ERAD misfold sec Kar2p complex, no gene assigned.
- YAL026C_misf → YAL026C_misf_G1 in the endoplasmic reticulum. YAL026C_ERAD2B, no gene assigned.
- YAL026C_misf_G1 → YAL026C_misf_G2 in the endoplasmic reticulum. YAL026C_ER no real function3, no gene assigned.
- YAL026C_misf_G2 → YAL026C_misf_G3 in the endoplasmic reticulum. YAL026C_ER no real function4, no gene assigned.
- YAL026C_misf_G3 → YAL026C_misf_G4 in the endoplasmic reticulum. YAL026C_GPImisfoldII, no gene assigned.
- YAL026C_misf_G4 → YAL026C_misf_G5 in the endoplasmic reticulum. YAL026C_Survaliancecplx formation of misfoled protein_Yos9p_Hrd3p_Hrd1p_Usa1p_Der1p, no gene assigned.
- YAL026C_misf → YAL026C_misf2 in the endoplasmic reticulum. YAL026C_cycle_accumulation, no gene assigned.
- 340 H2O + 340 ATP + YAL026C_misf2 → 340 H+ + 340 phosphate + 340 ADP + YAL026C_misfolding_acc in the endoplasmic reticulum. YAL026C cycle accumulation sec acc kar2p complex, no gene assigned.
- YAL026C_misf_G6 → YAL026C_misfolding in the cytoplasm. YAL026C ERAD sec Dsk2p Rad23p Uba1p complex, no gene assigned.
- YAL026C_misfolding → YAL026C_subunit in the cytoplasm. YAL026C_degradation_misfolding_c, no gene assigned.
- 1761 H2O + 1761 ATP + YAL026C_subunit → 1761 H+ + 1761 phosphate + 89 L-glutamate + 29 L-methionine + 87 L-alanine + 47 L-glutamine + 1761 ADP + 85 L-aspartate + 76 L-glycine + 58 L-arginine + 82 L-asparagine + 97 L-serine + 13 L-cysteine + 27 L-histidine + 109 L-isoleucine + 45 L-proline + 84 L-threonine + 18 L-tryptophan + 52 L-tyrosine + 126 L-leucine + 78 L-lysine + 79 L-phenylalanine + 75 L-valine in the cytoplasm. r_YAL026C_subunit_degradation, no gene assigned.
- H2O + GTP + YAL026C → H+ + phosphate + GDP + YAL026C_COP_coated in the endoplasmic reticulum. YAL026C_COPII_TransM_ERGL1B_sec_Sec12p_Sar1p_Sec23p_Sec24p_Bet1p_Bos1p_complex Pre budding complex forming for soluble proteins, no gene assigned.
- YAL026C → YAL026C_mature in the Golgi. YAL026C Mature, no gene assigned.
- YAL026C_mature → YAL026C_folding in the Golgi. YAL026C mature transportFromGolgiToOthercompartment, no gene assigned.
- YAL039C_peptide → YAL039C_folding in the mitochondrion. YAL039C folding into m, no gene assigned.
- YAL039C_folding → YAL039C_misfolding in the mitochondrion. YAL039C Misfolding, no gene assigned.
- YAL039C_misfolding → YAL039C_subunit in the mitochondrion. YAL039C Misfolding, no gene assigned.
- YAL044C_peptide → YAL044C_folding in the mitochondrion. YAL044C folding into m, no gene assigned.
- YAL044C_folding → YAL044C_misfolding in the mitochondrion. YAL044C Misfolding, no gene assigned.
- YAL044C_misfolding → YAL044C_subunit in the mitochondrion. YAL044C Misfolding, no gene assigned.
- YAL053W_misfolding → YAL053W_subunit in the cytoplasm. YAL053W_degradation_misfolding_c, no gene assigned.
- 989 H2O + 989 ATP + YAL053W_subunit → 989 H+ + 989 phosphate + 23 L-glutamate + 15 L-methionine + 61 L-alanine + 30 L-glutamine + 989 ADP + 36 L-aspartate + 29 L-glycine + 26 L-arginine + 57 L-asparagine + 71 L-serine + 7 L-cysteine + 5 L-histidine + 50 L-isoleucine + 26 L-proline + 53 L-threonine + 9 L-tryptophan + 27 L-tyrosine + 81 L-leucine + 35 L-lysine + 59 L-phenylalanine + 62 L-valine in the cytoplasm. r_YAL053W_subunit_degradation, no gene assigned.
- 5 GDP-alpha-D-mannose + YAL053W_M8 → 5 GDP + YAL053W_M8_GNG_G1 in the Golgi. YAL053W M8 GLNG Golgi N linked glycosylation I sec Och1p complex, no gene assigned.
- 45 GDP-alpha-D-mannose + YAL053W_M8_GNG_G1 → 45 GDP + YAL053W_M8_GNG_G2 in the Golgi. YAL053W M8 GLNG Golgi N linked glycosylation II sec MPOLI complex, no gene assigned.
- 150 GDP-alpha-D-mannose + YAL053W_M8_GNG_G2 → 150 GDP + YAL053W_M8_GNG_G3 in the Golgi. YAL053W M8 GLNG Golgi N linked glycosylation III sec MPoLII complex, no gene assigned.
- 5 GDP-alpha-D-mannose + YAL053W_M8_GNG_G3 → 5 GDP + YAL053W_M8_GNG_G4 in the Golgi. YAL053W M8 GLNG Golgi N linked glycosylation II sec Mnn1p Mnn2p Mnn5p complex, no gene assigned.
- YAL053W_M8_GNG_G4 → YAL053W_M8_GNG_G4_mature in the Golgi. YAL053W_M8_GNG_G4 Mature, no gene assigned.
- YAL062W_peptide → YAL062W_folding in the nucleus. YAL062W folding into n, no gene assigned.
- YAL062W_folding → YAL062W_misfolding in the nucleus. YAL062W Misfolding, no gene assigned.
- YAL062W_misfolding → YAL062W_subunit in the nucleus. YAL062W Misfolding, no gene assigned.
- YAR015W_peptide → YAR015W_folding in the nucleus. YAR015W folding into n, no gene assigned.
- YAR015W_folding → YAR015W_misfolding in the nucleus. YAR015W Misfolding, no gene assigned.
- YAR015W_misfolding → YAR015W_subunit in the nucleus. YAR015W Misfolding, no gene assigned.
- YAR035W_peptide → YAR035W_folding in the mitochondrion. YAR035W folding into m, no gene assigned.
- YAR035W_folding → YAR035W_misfolding in the mitochondrion. YAR035W Misfolding, no gene assigned.
- YAR035W_misfolding → YAR035W_subunit in the mitochondrion. YAR035W Misfolding, no gene assigned.
- YAR071W_misfolding → YAR071W_subunit in the cytoplasm. YAR071W_degradation_misfolding_c, no gene assigned.
- 585 H2O + 585 ATP + YAR071W_subunit → 585 H+ + 585 phosphate + 24 L-glutamate + 8 L-methionine + 25 L-alanine + 15 L-glutamine + 585 ADP + 34 L-aspartate + 29 L-glycine + 15 L-arginine + 32 L-asparagine + 36 L-serine + 9 L-cysteine + 9 L-histidine + 22 L-isoleucine + 13 L-proline + 37 L-threonine + 7 L-tryptophan + 27 L-tyrosine + 32 L-leucine + 25 L-lysine + 26 L-phenylalanine + 26 L-valine in the cytoplasm. r_YAR071W_subunit_degradation, no gene assigned.
- 10 GDP-alpha-D-mannose + YAR071W_M8 → 10 GDP + YAR071W_M8_GNG_G1 in the Golgi. YAR071W M8 GLNG Golgi N linked glycosylation I sec Och1p complex, no gene assigned.
- 90 GDP-alpha-D-mannose + YAR071W_M8_GNG_G1 → 90 GDP + YAR071W_M8_GNG_G2 in the Golgi. YAR071W M8 GLNG Golgi N linked glycosylation II sec MPOLI complex, no gene assigned.
- 300 GDP-alpha-D-mannose + YAR071W_M8_GNG_G2 → 300 GDP + YAR071W_M8_GNG_G3 in the Golgi. YAR071W M8 GLNG Golgi N linked glycosylation III sec MPoLII complex, no gene assigned.
- 10 GDP-alpha-D-mannose + YAR071W_M8_GNG_G3 → 10 GDP + YAR071W_M8_GNG_G4 in the Golgi. YAR071W M8 GLNG Golgi N linked glycosylation II sec Mnn1p Mnn2p Mnn5p complex, no gene assigned.
- YAR071W_M8_GNG_G4 → YAR071W_M8_GNG_G4_mature in the Golgi. YAR071W_M8_GNG_G4 Mature, no gene assigned.
- 19 H2O + 19 ATP + YBL011W → 19 H+ + 19 phosphate + 19 ADP + YBL011W_misf in the endoplasmic reticulum. YBL011W ERAD misfold sec Kar2p complex, no gene assigned.
- YBL011W_misf → YBL011W_misf_G1 in the endoplasmic reticulum. YBL011W_ERAD2B, no gene assigned.
- YBL011W_misf_G1 → YBL011W_misf_G2 in the endoplasmic reticulum. YBL011W_ER no real function3, no gene assigned.
- YBL011W_misf_G2 → YBL011W_misf_G3 in the endoplasmic reticulum. YBL011W_ER no real function4, no gene assigned.
- YBL011W_misf_G3 → YBL011W_misf_G4 in the endoplasmic reticulum. YBL011W_GPImisfoldII, no gene assigned.
- YBL011W_misf_G4 → YBL011W_misf_G5 in the endoplasmic reticulum. YBL011W sec Cue1p Ubc6p Ubc7p Hrd1p Hrd3p Der1p complex, no gene assigned.
- YBL011W_misf_G4 → YBL011W_misf_G5 in the endoplasmic reticulum. YBL011W_ERADM2_sec_Cue1p_Ubc6p_Ubc7p_Doa10p_complex, no gene assigned.
- YBL011W_misf → YBL011W_misf2 in the endoplasmic reticulum. YBL011W_cycle_accumulation, no gene assigned.
- 190 H2O + 190 ATP + YBL011W_misf2 → 190 H+ + 190 phosphate + 190 ADP + YBL011W_misfolding_acc in the endoplasmic reticulum. YBL011W cycle accumulation sec acc kar2p complex, no gene assigned.
- YBL011W_misf_G6 → YBL011W_misfolding in the cytoplasm. YBL011W ERAD sec Dsk2p Rad23p Uba1p complex, no gene assigned.
- YBL011W_misfolding → YBL011W_subunit in the cytoplasm. YBL011W_degradation_misfolding_c, no gene assigned.
- 986 H2O + 986 ATP + YBL011W_subunit → 986 H+ + 986 phosphate + 63 L-glutamate + 20 L-methionine + 50 L-alanine + 21 L-glutamine + 986 ADP + 36 L-aspartate + 38 L-glycine + 38 L-arginine + 33 L-asparagine + 64 L-serine + 9 L-cysteine + 19 L-histidine + 55 L-isoleucine + 37 L-proline + 37 L-threonine + 4 L-tryptophan + 24 L-tyrosine + 65 L-leucine + 59 L-lysine + 38 L-phenylalanine + 50 L-valine in the cytoplasm. r_YBL011W_subunit_degradation, no gene assigned.
- H2O + GTP + YBL011W → H+ + phosphate + GDP + YBL011W_COP_coated in the endoplasmic reticulum. YBL011W_COPII_TransM_ERGL1B_sec_Sec12p_Sar1p_Sec23p_Sec24p_Bet1p_Bos1p_complex Pre budding complex forming for soluble proteins, no gene assigned.
- YBL011W → YBL011W_mature in the Golgi. YBL011W Mature, no gene assigned.
- YBL013W_peptide → YBL013W_folding in the mitochondrion. YBL013W folding into m, no gene assigned.
- YBL013W_folding → YBL013W_misfolding in the mitochondrion. YBL013W Misfolding, no gene assigned.
- YBL013W_misfolding → YBL013W_subunit in the mitochondrion. YBL013W Misfolding, no gene assigned.
- 14 H2O + 14 ATP + YBL020W → 14 H+ + 14 phosphate + 14 ADP + YBL020W_misf in the endoplasmic reticulum. YBL020W ERAD misfold sec Kar2p complex, no gene assigned.
- YBL020W_misf → YBL020W_misf_G1 in the endoplasmic reticulum. YBL020W_ERAD2B, no gene assigned.
- YBL020W_misf_G1 → YBL020W_misf_G2 in the endoplasmic reticulum. YBL020W_ER no real function3, no gene assigned.
- YBL020W_misf_G2 → YBL020W_misf_G3 in the endoplasmic reticulum. YBL020W_ER no real function4, no gene assigned.
- YBL020W_misf_G3 → YBL020W_misf_G4 in the endoplasmic reticulum. YBL020W_GPImisfoldII, no gene assigned.
- YBL020W_misf_G4 → YBL020W_misf_G5 in the endoplasmic reticulum. YBL020W sec Cue1p Ubc6p Ubc7p Hrd1p Hrd3p Der1p complex, no gene assigned.
- YBL020W_misf_G4 → YBL020W_misf_G5 in the endoplasmic reticulum. YBL020W_ERADM2_sec_Cue1p_Ubc6p_Ubc7p_Doa10p_complex, no gene assigned.
- YBL020W_misf → YBL020W_misf2 in the endoplasmic reticulum. YBL020W_cycle_accumulation, no gene assigned.
- 140 H2O + 140 ATP + YBL020W_misf2 → 140 H+ + 140 phosphate + 140 ADP + YBL020W_misfolding_acc in the endoplasmic reticulum. YBL020W cycle accumulation sec acc kar2p complex, no gene assigned.
- YBL020W_misf_G6 → YBL020W_misfolding in the cytoplasm. YBL020W ERAD sec Dsk2p Rad23p Uba1p complex, no gene assigned.
- YBL020W_misfolding → YBL020W_subunit in the cytoplasm. YBL020W_degradation_misfolding_c, no gene assigned.
- 718 H2O + 718 ATP + YBL020W_subunit → 718 H+ + 718 phosphate + 22 L-glutamate + 10 L-methionine + 27 L-alanine + 19 L-glutamine + 718 ADP + 17 L-aspartate + 26 L-glycine + 21 L-arginine + 29 L-asparagine + 44 L-serine + 7 L-cysteine + 7 L-histidine + 56 L-isoleucine + 12 L-proline + 29 L-threonine + 9 L-tryptophan + 23 L-tyrosine + 79 L-leucine + 31 L-lysine + 55 L-phenylalanine + 31 L-valine in the cytoplasm. r_YBL020W_subunit_degradation, no gene assigned.
- H2O + GTP + YBL020W → H+ + phosphate + GDP + YBL020W_COP_coated in the endoplasmic reticulum. YBL020W_COPII_TransM_ERGL1B_sec_Sec12p_Sar1p_Sec23p_Sec24p_Bet1p_Bos1p_complex Pre budding complex forming for soluble proteins, no gene assigned.
- YBL020W → YBL020W_mature in the Golgi. YBL020W Mature, no gene assigned.
- YBL030C_peptide → YBL030C_folding in the mitochondrion. YBL030C folding into m, no gene assigned.
- YBL030C_folding → YBL030C_misfolding in the mitochondrion. YBL030C Misfolding, no gene assigned.
- YBL030C_misfolding → YBL030C_subunit in the mitochondrion. YBL030C Misfolding, no gene assigned.
- YBL033C_peptide → YBL033C_folding in the nucleus. YBL033C folding into n, no gene assigned.
- YBL033C_folding → YBL033C_misfolding in the nucleus. YBL033C Misfolding, no gene assigned.
- YBL033C_misfolding → YBL033C_subunit in the nucleus. YBL033C Misfolding, no gene assigned.
- YBL039C_peptide → YBL039C_folding in the vacuole. YBL039C folding into v, no gene assigned.
- YBL039C_folding → YBL039C_misfolding in the vacuole. YBL039C Misfolding, no gene assigned.
- YBL039C_misfolding → YBL039C_subunit in the vacuole. YBL039C Misfolding, no gene assigned.
- 16 H2O + 16 ATP + YBL042C → 16 H+ + 16 phosphate + 16 ADP + YBL042C_misf in the endoplasmic reticulum. YBL042C ERAD misfold sec Kar2p complex, no gene assigned.
- YBL042C_misf → YBL042C_misf_G1 in the endoplasmic reticulum. YBL042C_ERAD2B, no gene assigned.
- YBL042C_misf_G1 → YBL042C_misf_G2 in the endoplasmic reticulum. YBL042C_ER no real function3, no gene assigned.
- YBL042C_misf_G2 → YBL042C_misf_G3 in the endoplasmic reticulum. YBL042C_ER no real function4, no gene assigned.
- YBL042C_misf_G3 → YBL042C_misf_G4 in the endoplasmic reticulum. YBL042C_GPImisfoldII, no gene assigned.
- YBL042C_misf_G4 → YBL042C_misf_G5 in the endoplasmic reticulum. YBL042C_Survaliancecplx formation of misfoled protein_Yos9p_Hrd3p_Hrd1p_Usa1p_Der1p, no gene assigned.
- YBL042C_misf → YBL042C_misf2 in the endoplasmic reticulum. YBL042C_cycle_accumulation, no gene assigned.
- 160 H2O + 160 ATP + YBL042C_misf2 → 160 H+ + 160 phosphate + 160 ADP + YBL042C_misfolding_acc in the endoplasmic reticulum. YBL042C cycle accumulation sec acc kar2p complex, no gene assigned.
- YBL042C_misf_G6 → YBL042C_misfolding in the cytoplasm. YBL042C ERAD sec Dsk2p Rad23p Uba1p complex, no gene assigned.
- YBL042C_misfolding → YBL042C_subunit in the cytoplasm. YBL042C_degradation_misfolding_c, no gene assigned.
- 830 H2O + 830 ATP + YBL042C_subunit → 830 H+ + 830 phosphate + 24 L-glutamate + 11 L-methionine + 49 L-alanine + 11 L-glutamine + 830 ADP + 30 L-aspartate + 41 L-glycine + 21 L-arginine + 35 L-asparagine + 52 L-serine + 11 L-cysteine + 5 L-histidine + 58 L-isoleucine + 22 L-proline + 40 L-threonine + 20 L-tryptophan + 36 L-tyrosine + 56 L-leucine + 34 L-lysine + 43 L-phenylalanine + 41 L-valine in the cytoplasm. r_YBL042C_subunit_degradation, no gene assigned.
- H2O + GTP + YBL042C → H+ + phosphate + GDP + YBL042C_COP_coated in the endoplasmic reticulum. YBL042C_COPII_TransM_ERGL1B_sec_Sec12p_Sar1p_Sec23p_Sec24p_Bet1p_Bos1p_complex Pre budding complex forming for soluble proteins, no gene assigned.
- YBL042C → YBL042C_mature in the Golgi. YBL042C Mature, no gene assigned.
- YBL045C_peptide → YBL045C_folding in the mitochondrion. YBL045C folding into m, no gene assigned.
- YBL045C_folding → YBL045C_misfolding in the mitochondrion. YBL045C Misfolding, no gene assigned.
- YBL045C_misfolding → YBL045C_subunit in the mitochondrion. YBL045C Misfolding, no gene assigned.
- YBL064C_peptide → YBL064C_folding in the mitochondrion. YBL064C folding into m, no gene assigned.
- YBL064C_folding → YBL064C_misfolding in the mitochondrion. YBL064C Misfolding, no gene assigned.
- YBL064C_misfolding → YBL064C_subunit in the mitochondrion. YBL064C Misfolding, no gene assigned.
- YBL080C_peptide → YBL080C_folding in the mitochondrion. YBL080C folding into m, no gene assigned.
- YBL080C_folding → YBL080C_misfolding in the mitochondrion. YBL080C Misfolding, no gene assigned.
- YBL080C_misfolding → YBL080C_subunit in the mitochondrion. YBL080C Misfolding, no gene assigned.
- 11 H2O + 11 ATP + YBL082C → 11 H+ + 11 phosphate + 11 ADP + YBL082C_misf in the endoplasmic reticulum. YBL082C ERAD misfold sec Kar2p complex, no gene assigned.
- YBL082C_misf → YBL082C_misf_G1 in the endoplasmic reticulum. YBL082C_ERAD2B, no gene assigned.
- YBL082C_misf_G1 → YBL082C_misf_G2 in the endoplasmic reticulum. YBL082C_ER no real function3, no gene assigned.
- YBL082C_misf_G2 → YBL082C_misf_G3 in the endoplasmic reticulum. YBL082C_ER no real function4, no gene assigned.
- YBL082C_misf_G3 → YBL082C_misf_G4 in the endoplasmic reticulum. YBL082C_GPImisfoldII, no gene assigned.
- YBL082C_misf_G4 → YBL082C_misf_G5 in the endoplasmic reticulum. YBL082C sec Cue1p Ubc6p Ubc7p Hrd1p Hrd3p Der1p complex, no gene assigned.
- YBL082C_misf_G4 → YBL082C_misf_G5 in the endoplasmic reticulum. YBL082C_ERADM2_sec_Cue1p_Ubc6p_Ubc7p_Doa10p_complex, no gene assigned.
- YBL082C_misf → YBL082C_misf2 in the endoplasmic reticulum. YBL082C_cycle_accumulation, no gene assigned.
- 110 H2O + 110 ATP + YBL082C_misf2 → 110 H+ + 110 phosphate + 110 ADP + YBL082C_misfolding_acc in the endoplasmic reticulum. YBL082C cycle accumulation sec acc kar2p complex, no gene assigned.
- YBL082C_misf_G6 → YBL082C_misfolding in the cytoplasm. YBL082C ERAD sec Dsk2p Rad23p Uba1p complex, no gene assigned.
- YBL082C_misfolding → YBL082C_subunit in the cytoplasm. YBL082C_degradation_misfolding_c, no gene assigned.
- 595 H2O + 595 ATP + YBL082C_subunit → 595 H+ + 595 phosphate + 13 L-glutamate + 22 L-methionine + 32 L-alanine + 19 L-glutamine + 595 ADP + 14 L-aspartate + 16 L-glycine + 18 L-arginine + 16 L-asparagine + 31 L-serine + 10 L-cysteine + 13 L-histidine + 28 L-isoleucine + 22 L-proline + 19 L-threonine + 13 L-tryptophan + 22 L-tyrosine + 74 L-leucine + 20 L-lysine + 25 L-phenylalanine + 32 L-valine in the cytoplasm. r_YBL082C_subunit_degradation, no gene assigned.
- H2O + GTP + YBL082C → H+ + phosphate + GDP + YBL082C_COP_coated in the endoplasmic reticulum. YBL082C_COPII_TransM_ERGL1B_sec_Sec12p_Sar1p_Sec23p_Sec24p_Bet1p_Bos1p_complex Pre budding complex forming for soluble proteins, no gene assigned.
- YBL082C → YBL082C_mature in the Golgi. YBL082C Mature, no gene assigned.
- 11 H2O + 11 ATP + YBL091C → 11 H+ + 11 phosphate + 11 ADP + YBL091C_misf in the endoplasmic reticulum. YBL091C ERAD misfold sec Kar2p complex, no gene assigned.
- YBL091C_misf → YBL091C_misf_G1 in the endoplasmic reticulum. YBL091C_ERAD2B, no gene assigned.
- YBL091C_misf_G1 → YBL091C_misf_G2 in the endoplasmic reticulum. YBL091C_ER no real function3, no gene assigned.
- YBL091C_misf_G2 → YBL091C_misf_G3 in the endoplasmic reticulum. YBL091C_ER no real function4, no gene assigned.
- YBL091C_misf_G3 → YBL091C_misf_G4 in the endoplasmic reticulum. YBL091C_GPImisfoldII, no gene assigned.
- YBL091C_misf_G4 → YBL091C_misf_G5 in the endoplasmic reticulum. YBL091C_Survaliancecplx formation of misfoled protein_Yos9p_Hrd3p_Hrd1p_Usa1p_Der1p, no gene assigned.
- YBL091C_misf → YBL091C_misf2 in the endoplasmic reticulum. YBL091C_cycle_accumulation, no gene assigned.
- 110 H2O + 110 ATP + YBL091C_misf2 → 110 H+ + 110 phosphate + 110 ADP + YBL091C_misfolding_acc in the endoplasmic reticulum. YBL091C cycle accumulation sec acc kar2p complex, no gene assigned.
- YBL091C_misf_G6 → YBL091C_misfolding in the cytoplasm. YBL091C ERAD sec Dsk2p Rad23p Uba1p complex, no gene assigned.
- YBL091C_misfolding → YBL091C_subunit in the cytoplasm. YBL091C_degradation_misfolding_c, no gene assigned.
- 547 H2O + 547 ATP + YBL091C_subunit → 547 H+ + 547 phosphate + 35 L-glutamate + 11 L-methionine + 29 L-alanine + 14 L-glutamine + 547 ADP + 33 L-aspartate + 31 L-glycine + 21 L-arginine + 22 L-asparagine + 19 L-serine + 4 L-cysteine + 14 L-histidine + 22 L-isoleucine + 17 L-proline + 24 L-threonine + 2 L-tryptophan + 18 L-tyrosine + 31 L-leucine + 37 L-lysine + 12 L-phenylalanine + 26 L-valine in the cytoplasm. r_YBL091C_subunit_degradation, no gene assigned.
- H2O + GTP + YBL091C → H+ + phosphate + GDP + YBL091C_COP_coated in the endoplasmic reticulum. YBL091C_s_COPII_normal_ERGL1A_sec_Sec12p_Sar1p_Sec23p_Sec24p_Erv29p_Bet1p_Bos1p_complex Pre budding complex forming for soluble proteins, no gene assigned.
- YBL091C → YBL091C_mature in the Golgi. YBL091C Mature, no gene assigned.
- YBL098W_peptide → YBL098W_folding in the mitochondrion. YBL098W folding into m, no gene assigned.
- YBL098W_folding → YBL098W_misfolding in the mitochondrion. YBL098W Misfolding, no gene assigned.
- YBL098W_misfolding → YBL098W_subunit in the mitochondrion. YBL098W Misfolding, no gene assigned.
- YBL099W_peptide → YBL099W_folding in the mitochondrion. YBL099W folding into m, no gene assigned.
- YBL099W_folding → YBL099W_misfolding in the mitochondrion. YBL099W Misfolding, no gene assigned.
- YBL099W_misfolding → YBL099W_subunit in the mitochondrion. YBL099W Misfolding, no gene assigned.
- 7 H2O + 7 ATP + YBR002C → 7 H+ + 7 phosphate + 7 ADP + YBR002C_misf in the endoplasmic reticulum. YBR002C ERAD misfold sec Kar2p complex, no gene assigned.
- YBR002C_misf → YBR002C_misf_G1 in the endoplasmic reticulum. YBR002C_ERAD2B, no gene assigned.
- YBR002C_misf_G1 → YBR002C_misf_G2 in the endoplasmic reticulum. YBR002C_ER no real function3, no gene assigned.
- YBR002C_misf_G2 → YBR002C_misf_G3 in the endoplasmic reticulum. YBR002C_ER no real function4, no gene assigned.
- YBR002C_misf_G3 → YBR002C_misf_G4 in the endoplasmic reticulum. YBR002C_GPImisfoldII, no gene assigned.
- YBR002C_misf_G4 → YBR002C_misf_G5 in the endoplasmic reticulum. YBR002C_Survaliancecplx formation of misfoled protein_Yos9p_Hrd3p_Hrd1p_Usa1p_Der1p, no gene assigned.
- YBR002C_misf → YBR002C_misf2 in the endoplasmic reticulum. YBR002C_cycle_accumulation, no gene assigned.
- 70 H2O + 70 ATP + YBR002C_misf2 → 70 H+ + 70 phosphate + 70 ADP + YBR002C_misfolding_acc in the endoplasmic reticulum. YBR002C cycle accumulation sec acc kar2p complex, no gene assigned.
- YBR002C_misf_G6 → YBR002C_misfolding in the cytoplasm. YBR002C ERAD sec Dsk2p Rad23p Uba1p complex, no gene assigned.
- YBR002C_misfolding → YBR002C_subunit in the cytoplasm. YBR002C_degradation_misfolding_c, no gene assigned.
- 371 H2O + 371 ATP + YBR002C_subunit → 371 H+ + 371 phosphate + 27 L-glutamate + 8 L-methionine + 16 L-alanine + 3 L-glutamine + 371 ADP + 15 L-aspartate + 18 L-glycine + 22 L-arginine + 10 L-asparagine + 21 L-serine + 5 L-cysteine + 7 L-histidine + 20 L-isoleucine + 8 L-proline + 16 L-threonine + 4 L-tryptophan + 6 L-tyrosine + 30 L-leucine + 21 L-lysine + 14 L-phenylalanine + 16 L-valine in the cytoplasm. r_YBR002C_subunit_degradation, no gene assigned.
- H2O + GTP + YBR002C → H+ + phosphate + GDP + YBR002C_COP_coated in the endoplasmic reticulum. YBR002C_s_COPII_normal_ERGL1A_sec_Sec12p_Sar1p_Sec23p_Sec24p_Erv29p_Bet1p_Bos1p_complex Pre budding complex forming for soluble proteins, no gene assigned.
- YBR002C → YBR002C_mature in the Golgi. YBR002C Mature, no gene assigned.
- YBR003W_peptide → YBR003W_folding in the mitochondrion. YBR003W folding into m, no gene assigned.
- YBR003W_folding → YBR003W_misfolding in the mitochondrion. YBR003W Misfolding, no gene assigned.
- YBR003W_misfolding → YBR003W_subunit in the mitochondrion. YBR003W Misfolding, no gene assigned.
- 6-O-2-O-((2-aminoethyl)phosphoryl)-alpha-D-mannosyl-(1-2)-{alpha-D-mannosyl-2-O-((2-aminoethyl)phosphoryl)-(1-2)-alpha-D-mannosyl-(1-6)-2-O-((2-aminoethyl)phosphoryl)-alpha-D-mannosyl-(1-4)-alpha-D-glucosaminyl}-O-acyl-1-phosphatidyl-1D-myo-inositol + YBR004C → H2O + YBR004C_GPI_G1 in the endoplasmic reticulum. YBR004C_GPI_the luminal part of the protein is attached to a GPI anchor via a phosphoethanolaminethe luminal part of the protein is attached to a GPI anchor via a phosphoethanolamine_GPIR_complex, no gene assigned.
- H2O + YBR004C_GPI_G2 → oleate + YBR004C_GPI_G3 in the endoplasmic reticulum. YBR004C_GPI_removal of the unsaturated acyl chain at the sn-2 position of diacylglycerol to form lyso-GPI_Per1p, no gene assigned.
- hexacosanoyl-CoA + YBR004C_GPI_G3 → H+ + CoA + YBR004C_GPI_G4 in the endoplasmic reticulum. YBR004C_GPI_C26 saturated acyl chain is transferred to the sn-2 position_Gup1p, no gene assigned.
- YBR004C_misfolding → YBR004C_subunit in the cytoplasm. YBR004C_degradation_misfolding_c, no gene assigned.
- 535 H2O + 535 ATP + YBR004C_subunit → 535 H+ + 535 phosphate + 10 L-glutamate + 4 L-methionine + 22 L-alanine + 14 L-glutamine + 535 ADP + 9 L-aspartate + 12 L-glycine + 13 L-arginine + 20 L-asparagine + 43 L-serine + 8 L-cysteine + 5 L-histidine + 38 L-isoleucine + 19 L-proline + 19 L-threonine + 14 L-tryptophan + 25 L-tyrosine + 51 L-leucine + 25 L-lysine + 42 L-phenylalanine + 20 L-valine in the cytoplasm. r_YBR004C_subunit_degradation, no gene assigned.
- 2 GDP-alpha-D-mannose + YBR004C_GPI_G6_M8 → 2 GDP + YBR004C_GPI_G6_M8_GNG_G1 in the Golgi. YBR004C GPI G6 M8 GLNG Golgi N linked glycosylation I sec Och1p complex, no gene assigned.
- 18 GDP-alpha-D-mannose + YBR004C_GPI_G6_M8_GNG_G1 → 18 GDP + YBR004C_GPI_G6_M8_GNG_G2 in the Golgi. YBR004C GPI G6 M8 GLNG Golgi N linked glycosylation II sec MPOLI complex, no gene assigned.
- 60 GDP-alpha-D-mannose + YBR004C_GPI_G6_M8_GNG_G2 → 60 GDP + YBR004C_GPI_G6_M8_GNG_G3 in the Golgi. YBR004C GPI G6 M8 GLNG Golgi N linked glycosylation III sec MPoLII complex, no gene assigned.
- 2 GDP-alpha-D-mannose + YBR004C_GPI_G6_M8_GNG_G3 → 2 GDP + YBR004C_GPI_G6_M8_GNG_G4 in the Golgi. YBR004C GPI G6 M8 GLNG Golgi N linked glycosylation II sec Mnn1p Mnn2p Mnn5p complex, no gene assigned.
- YBR004C_GPI_G6_M8_GNG_G4 → YBR004C_GPI_G6_M8_GNG_G4_mature in the Golgi. YBR004C_GPI_G6_M8_GNG_G4 Mature, no gene assigned.
- 16 H2O + 16 ATP + YBR021W → 16 H+ + 16 phosphate + 16 ADP + YBR021W_misf in the endoplasmic reticulum. YBR021W ERAD misfold sec Kar2p complex, no gene assigned.
- YBR021W_misf → YBR021W_misf_G1 in the endoplasmic reticulum. YBR021W_ERAD2B, no gene assigned.
- YBR021W_misf_G1 → YBR021W_misf_G2 in the endoplasmic reticulum. YBR021W_ER no real function3, no gene assigned.
- YBR021W_misf_G2 → YBR021W_misf_G3 in the endoplasmic reticulum. YBR021W_ER no real function4, no gene assigned.
- YBR021W_misf_G3 → YBR021W_misf_G4 in the endoplasmic reticulum. YBR021W_GPImisfoldII, no gene assigned.
- YBR021W_misf_G4 → YBR021W_misf_G5 in the endoplasmic reticulum. YBR021W_Survaliancecplx formation of misfoled protein_Yos9p_Hrd3p_Hrd1p_Usa1p_Der1p, no gene assigned.
- YBR021W_misf → YBR021W_misf2 in the endoplasmic reticulum. YBR021W_cycle_accumulation, no gene assigned.
- 160 H2O + 160 ATP + YBR021W_misf2 → 160 H+ + 160 phosphate + 160 ADP + YBR021W_misfolding_acc in the endoplasmic reticulum. YBR021W cycle accumulation sec acc kar2p complex, no gene assigned.
- YBR021W_misf_G6 → YBR021W_misfolding in the cytoplasm. YBR021W ERAD sec Dsk2p Rad23p Uba1p complex, no gene assigned.
- YBR021W_misfolding → YBR021W_subunit in the cytoplasm. YBR021W_degradation_misfolding_c, no gene assigned.
- 822 H2O + 822 ATP + YBR021W_subunit → 822 H+ + 822 phosphate + 24 L-glutamate + 16 L-methionine + 51 L-alanine + 15 L-glutamine + 822 ADP + 22 L-aspartate + 37 L-glycine + 21 L-arginine + 29 L-asparagine + 64 L-serine + 16 L-cysteine + 11 L-histidine + 46 L-isoleucine + 26 L-proline + 25 L-threonine + 22 L-tryptophan + 33 L-tyrosine + 54 L-leucine + 29 L-lysine + 49 L-phenylalanine + 44 L-valine in the cytoplasm. r_YBR021W_subunit_degradation, no gene assigned.
- H2O + GTP + YBR021W → H+ + phosphate + GDP + YBR021W_COP_coated in the endoplasmic reticulum. YBR021W_COPII_TransM_ERGL1B_sec_Sec12p_Sar1p_Sec23p_Sec24p_Bet1p_Bos1p_complex Pre budding complex forming for soluble proteins, no gene assigned.
- YBR021W → YBR021W_mature in the Golgi. YBR021W Mature, no gene assigned.
- 29 H2O + 29 ATP + YBR023C → 29 H+ + 29 phosphate + 29 ADP + YBR023C_misf in the endoplasmic reticulum. YBR023C ERAD misfold sec Kar2p complex, no gene assigned.
- YBR023C_misf → YBR023C_misf_G1 in the endoplasmic reticulum. YBR023C_ERAD2B, no gene assigned.
- YBR023C_misf_G1 → YBR023C_misf_G2 in the endoplasmic reticulum. YBR023C_ER no real function3, no gene assigned.
- YBR023C_misf_G2 → YBR023C_misf_G3 in the endoplasmic reticulum. YBR023C_ER no real function4, no gene assigned.
- YBR023C_misf_G3 → YBR023C_misf_G4 in the endoplasmic reticulum. YBR023C_GPImisfoldII, no gene assigned.
- YBR023C_misf_G4 → YBR023C_misf_G5 in the endoplasmic reticulum. YBR023C_Survaliancecplx formation of misfoled protein_Yos9p_Hrd3p_Hrd1p_Usa1p_Der1p, no gene assigned.
- YBR023C_misf → YBR023C_misf2 in the endoplasmic reticulum. YBR023C_cycle_accumulation, no gene assigned.
- 290 H2O + 290 ATP + YBR023C_misf2 → 290 H+ + 290 phosphate + 290 ADP + YBR023C_misfolding_acc in the endoplasmic reticulum. YBR023C cycle accumulation sec acc kar2p complex, no gene assigned.
- YBR023C_misf_G6 → YBR023C_misfolding in the cytoplasm. YBR023C ERAD sec Dsk2p Rad23p Uba1p complex, no gene assigned.
- YBR023C_misfolding → YBR023C_subunit in the cytoplasm. YBR023C_degradation_misfolding_c, no gene assigned.
- 1514 H2O + 1514 ATP + YBR023C_subunit → 1514 H+ + 1514 phosphate + 54 L-glutamate + 31 L-methionine + 59 L-alanine + 35 L-glutamine + 1514 ADP + 84 L-aspartate + 62 L-glycine + 46 L-arginine + 59 L-asparagine + 105 L-serine + 22 L-cysteine + 23 L-histidine + 73 L-isoleucine + 55 L-proline + 73 L-threonine + 23 L-tryptophan + 41 L-tyrosine + 102 L-leucine + 83 L-lysine + 56 L-phenylalanine + 80 L-valine in the cytoplasm. r_YBR023C_subunit_degradation, no gene assigned.
- H2O + GTP + YBR023C → H+ + phosphate + GDP + YBR023C_COP_coated in the endoplasmic reticulum. YBR023C_COPII_TransM_ERGL1B_sec_Sec12p_Sar1p_Sec23p_Sec24p_Bet1p_Bos1p_complex Pre budding complex forming for soluble proteins, no gene assigned.
- YBR023C → YBR023C_mature in the Golgi. YBR023C Mature, no gene assigned.
- YBR026C_peptide → YBR026C_folding in the mitochondrion. YBR026C folding into m, no gene assigned.
- YBR026C_folding → YBR026C_misfolding in the mitochondrion. YBR026C Misfolding, no gene assigned.
- YBR026C_misfolding → YBR026C_subunit in the mitochondrion. YBR026C Misfolding, no gene assigned.
- 11 H2O + 11 ATP + YBR029C → 11 H+ + 11 phosphate + 11 ADP + YBR029C_misf in the endoplasmic reticulum. YBR029C ERAD misfold sec Kar2p complex, no gene assigned.
- YBR029C_misf → YBR029C_misf_G1 in the endoplasmic reticulum. YBR029C_ERAD2B, no gene assigned.
- YBR029C_misf_G1 → YBR029C_misf_G2 in the endoplasmic reticulum. YBR029C_ER no real function3, no gene assigned.
- YBR029C_misf_G2 → YBR029C_misf_G3 in the endoplasmic reticulum. YBR029C_ER no real function4, no gene assigned.
- YBR029C_misf_G3 → YBR029C_misf_G4 in the endoplasmic reticulum. YBR029C_GPImisfoldII, no gene assigned.
- YBR029C_misf_G4 → YBR029C_misf_G5 in the endoplasmic reticulum. YBR029C sec Cue1p Ubc6p Ubc7p Hrd1p Hrd3p Der1p complex, no gene assigned.
- YBR029C_misf_G4 → YBR029C_misf_G5 in the endoplasmic reticulum. YBR029C_ERADM2_sec_Cue1p_Ubc6p_Ubc7p_Doa10p_complex, no gene assigned.
- YBR029C_misf → YBR029C_misf2 in the endoplasmic reticulum. YBR029C_cycle_accumulation, no gene assigned.
- 110 H2O + 110 ATP + YBR029C_misf2 → 110 H+ + 110 phosphate + 110 ADP + YBR029C_misfolding_acc in the endoplasmic reticulum. YBR029C cycle accumulation sec acc kar2p complex, no gene assigned.
- YBR029C_misf_G6 → YBR029C_misfolding in the cytoplasm. YBR029C ERAD sec Dsk2p Rad23p Uba1p complex, no gene assigned.
- YBR029C_misfolding → YBR029C_subunit in the cytoplasm. YBR029C_degradation_misfolding_c, no gene assigned.
- 594 H2O + 594 ATP + YBR029C_subunit → 594 H+ + 594 phosphate + 19 L-glutamate + 8 L-methionine + 24 L-alanine + 9 L-glutamine + 594 ADP + 15 L-aspartate + 24 L-glycine + 10 L-arginine + 20 L-asparagine + 30 L-serine + 12 L-cysteine + 12 L-histidine + 40 L-isoleucine + 16 L-proline + 38 L-threonine + 5 L-tryptophan + 15 L-tyrosine + 54 L-leucine + 33 L-lysine + 45 L-phenylalanine + 29 L-valine in the cytoplasm. r_YBR029C_subunit_degradation, no gene assigned.
- H2O + GTP + YBR029C → H+ + phosphate + GDP + YBR029C_COP_coated in the endoplasmic reticulum. YBR029C_COPII_TransM_ERGL1B_sec_Sec12p_Sar1p_Sec23p_Sec24p_Bet1p_Bos1p_complex Pre budding complex forming for soluble proteins, no gene assigned.
- YBR029C → YBR029C_mature in the Golgi. YBR029C Mature, no gene assigned.
- YBR029C_mature → YBR029C_folding in the endoplasmic reticulum. YBR029C_mature_GLER3_final demand, no gene assigned.
- YBR034C_peptide → YBR034C_folding in the nucleus. YBR034C folding into n, no gene assigned.
- YBR034C_folding → YBR034C_misfolding in the nucleus. YBR034C Misfolding, no gene assigned.
- YBR034C_misfolding → YBR034C_subunit in the nucleus. YBR034C Misfolding, no gene assigned.
- YBR035C_peptide → YBR035C_folding in the mitochondrion. YBR035C folding into m, no gene assigned.
- YBR035C_folding → YBR035C_misfolding in the mitochondrion. YBR035C Misfolding, no gene assigned.
- YBR035C_misfolding → YBR035C_subunit in the mitochondrion. YBR035C Misfolding, no gene assigned.
- YBR036C_misfolding → YBR036C_subunit in the cytoplasm. YBR036C_degradation_misfolding_c, no gene assigned.
- 510 H2O + 510 ATP + YBR036C_subunit → 510 H+ + 510 phosphate + 15 L-glutamate + 15 L-methionine + 24 L-alanine + 10 L-glutamine + 510 ADP + 14 L-aspartate + 23 L-glycine + 11 L-arginine + 25 L-asparagine + 38 L-serine + 7 L-cysteine + 4 L-histidine + 34 L-isoleucine + 17 L-proline + 24 L-threonine + 7 L-tryptophan + 11 L-tyrosine + 47 L-leucine + 18 L-lysine + 22 L-phenylalanine + 28 L-valine in the cytoplasm. r_YBR036C_subunit_degradation, no gene assigned.
- 2 GDP-alpha-D-mannose + YBR036C_M8 → 2 GDP + YBR036C_M8_GNG_G1 in the Golgi. YBR036C M8 GLNG Golgi N linked glycosylation I sec Och1p complex, no gene assigned.
- 18 GDP-alpha-D-mannose + YBR036C_M8_GNG_G1 → 18 GDP + YBR036C_M8_GNG_G2 in the Golgi. YBR036C M8 GLNG Golgi N linked glycosylation II sec MPOLI complex, no gene assigned.
- 60 GDP-alpha-D-mannose + YBR036C_M8_GNG_G2 → 60 GDP + YBR036C_M8_GNG_G3 in the Golgi. YBR036C M8 GLNG Golgi N linked glycosylation III sec MPoLII complex, no gene assigned.
- 2 GDP-alpha-D-mannose + YBR036C_M8_GNG_G3 → 2 GDP + YBR036C_M8_GNG_G4 in the Golgi. YBR036C M8 GLNG Golgi N linked glycosylation II sec Mnn1p Mnn2p Mnn5p complex, no gene assigned.
- YBR036C_M8_GNG_G4 → YBR036C_M8_GNG_G4_mature in the Golgi. YBR036C_M8_GNG_G4 Mature, no gene assigned.
- YBR038W_misfolding → YBR038W_subunit in the cytoplasm. YBR038W_degradation_misfolding_c, no gene assigned.
- 1251 H2O + 1251 ATP + YBR038W_subunit → 1251 H+ + 1251 phosphate + 50 L-glutamate + 25 L-methionine + 66 L-alanine + 36 L-glutamine + 1251 ADP + 48 L-aspartate + 45 L-glycine + 49 L-arginine + 50 L-asparagine + 89 L-serine + 12 L-cysteine + 21 L-histidine + 53 L-isoleucine + 43 L-proline + 50 L-threonine + 17 L-tryptophan + 43 L-tyrosine + 89 L-leucine + 61 L-lysine + 57 L-phenylalanine + 60 L-valine in the cytoplasm. r_YBR038W_subunit_degradation, no gene assigned.
- 3 GDP-alpha-D-mannose + YBR038W_M8 → 3 GDP + YBR038W_M8_GNG_G1 in the Golgi. YBR038W M8 GLNG Golgi N linked glycosylation I sec Och1p complex, no gene assigned.
- 27 GDP-alpha-D-mannose + YBR038W_M8_GNG_G1 → 27 GDP + YBR038W_M8_GNG_G2 in the Golgi. YBR038W M8 GLNG Golgi N linked glycosylation II sec MPOLI complex, no gene assigned.
- 90 GDP-alpha-D-mannose + YBR038W_M8_GNG_G2 → 90 GDP + YBR038W_M8_GNG_G3 in the Golgi. YBR038W M8 GLNG Golgi N linked glycosylation III sec MPoLII complex, no gene assigned.
- 3 GDP-alpha-D-mannose + YBR038W_M8_GNG_G3 → 3 GDP + YBR038W_M8_GNG_G4 in the Golgi. YBR038W M8 GLNG Golgi N linked glycosylation II sec Mnn1p Mnn2p Mnn5p complex, no gene assigned.
- YBR038W_M8_GNG_G4 → YBR038W_M8_GNG_G4_mature in the Golgi. YBR038W_M8_GNG_G4 Mature, no gene assigned.
- YBR039W_peptide → YBR039W_folding in the mitochondrion. YBR039W folding into m, no gene assigned.
- YBR039W_folding → YBR039W_misfolding in the mitochondrion. YBR039W Misfolding, no gene assigned.
- YBR039W_misfolding → YBR039W_subunit in the mitochondrion. YBR039W Misfolding, no gene assigned.
- YBR041W_misfolding → YBR041W_subunit in the cytoplasm. YBR041W_degradation_misfolding_c, no gene assigned.
- 842 H2O + 842 ATP + YBR041W_subunit → 842 H+ + 842 phosphate + 35 L-glutamate + 14 L-methionine + 37 L-alanine + 26 L-glutamine + 842 ADP + 36 L-aspartate + 38 L-glycine + 28 L-arginine + 30 L-asparagine + 36 L-serine + 9 L-cysteine + 15 L-histidine + 42 L-isoleucine + 26 L-proline + 41 L-threonine + 13 L-tryptophan + 34 L-tyrosine + 64 L-leucine + 47 L-lysine + 39 L-phenylalanine + 39 L-valine in the cytoplasm. r_YBR041W_subunit_degradation, no gene assigned.
- 4 GDP-alpha-D-mannose + YBR041W_M8 → 4 GDP + YBR041W_M8_GNG_G1 in the Golgi. YBR041W M8 GLNG Golgi N linked glycosylation I sec Och1p complex, no gene assigned.
- 36 GDP-alpha-D-mannose + YBR041W_M8_GNG_G1 → 36 GDP + YBR041W_M8_GNG_G2 in the Golgi. YBR041W M8 GLNG Golgi N linked glycosylation II sec MPOLI complex, no gene assigned.
- 120 GDP-alpha-D-mannose + YBR041W_M8_GNG_G2 → 120 GDP + YBR041W_M8_GNG_G3 in the Golgi. YBR041W M8 GLNG Golgi N linked glycosylation III sec MPoLII complex, no gene assigned.
- 4 GDP-alpha-D-mannose + YBR041W_M8_GNG_G3 → 4 GDP + YBR041W_M8_GNG_G4 in the Golgi. YBR041W M8 GLNG Golgi N linked glycosylation II sec Mnn1p Mnn2p Mnn5p complex, no gene assigned.
- YBR041W_M8_GNG_G4 → YBR041W_M8_GNG_G4_mature in the Golgi. YBR041W_M8_GNG_G4 Mature, no gene assigned.
- YBR042C_peptide → YBR042C_folding in the lipid particle. YBR042C folding into lp, no gene assigned.
- YBR042C_folding → YBR042C_misfolding in the lipid particle. YBR042C Misfolding, no gene assigned.
- YBR042C_misfolding → YBR042C_subunit in the lipid particle. YBR042C Misfolding, no gene assigned.
- YBR046C_peptide → YBR046C_folding in the nucleus. YBR046C folding into n, no gene assigned.
- YBR046C_folding → YBR046C_misfolding in the nucleus. YBR046C Misfolding, no gene assigned.
- YBR046C_misfolding → YBR046C_subunit in the nucleus. YBR046C Misfolding, no gene assigned.
- 2 H2O + 2 ATP + YBR058C_A → 2 H+ + 2 phosphate + 2 ADP + YBR058C_A_misf in the endoplasmic reticulum. YBR058C A ERAD misfold sec Kar2p complex, no gene assigned.
- YBR058C_A_misf → YBR058C_A_misf_G1 in the endoplasmic reticulum. YBR058C_A_ERAD2B, no gene assigned.
- YBR058C_A_misf_G1 → YBR058C_A_misf_G2 in the endoplasmic reticulum. YBR058C_A_ER no real function3, no gene assigned.
- YBR058C_A_misf_G2 → YBR058C_A_misf_G3 in the endoplasmic reticulum. YBR058C_A_ER no real function4, no gene assigned.
- YBR058C_A_misf_G3 → YBR058C_A_misf_G4 in the endoplasmic reticulum. YBR058C A GPImisfoldII, no gene assigned.